One subsystem of Path2Models BMID000000142165, a genome-scale metabolic model of Chlamydia trachomatis IU888: 1 reaction and 1 gene.
The model assigns no subsystems; reactions are grouped by the KEGG pathway of their KEGG reaction, so a group may be only a fragment of its pathway. Arrows are two-way because the pipeline did not curate directions.

reaction | equation | compartment | EC | gene rule | PMID
L-Phenylalanine:2-oxoglutarate aminotransferase | 2-oxoglutarate + L-phenylalanine <-> keto-phenylpyruvate + L-glutamate | intracellular | 2.6.1.1, 2.6.1.24, 2.6.1.42, 2.6.1.5, 2.6.1.57, 2.6.1.58, 2.6.1.60, 2.6.1.7, 2.6.1.9 | MetaCyc_GJU4_672_MONOMER | -

Subsystem: Phenylalanine metabolism